One subsystem of AUG15_reduced_model_CF_ZeLa_P8_Bio144 (LewisLabUCSD/iCHO3K), a genome-scale metabolic model of an organism or community that the file does not name: 6 reactions and 13 genes.

reaction | equation | compartment | EC | gene rule | PMID
UDP-GlcNAc:betaGal beta-1,3-N-acetylglucosaminyltransferase 5 | udp-n-acetyl-d-glucosamine + galactosyl glucosyl ceramide -> proton + udp c9h11n2o12p2 + n-acetyl-beta-d-glucosaminyl-(1->3)-beta-d-galactosyl-(1->4)-beta-d-glucosylceramide | Golgi apparatus | - | B3gnt5 | -
UDP-GlcNAc:betaGal beta-1,3-N-acetylglucosaminyltransferase 3, Golgi apparatus | udpgalactose + n-acetyl-beta-d-glucosaminyl-(1->3)-beta-d-galactosyl-(1->4)-beta-d-glucosylceramide -> proton + udp c9h11n2o12p2 + lactoneotetraosylceramide | Golgi apparatus | - | B4galt1 or B4galt2 or B4galt3 or B4galt4 or B3gnt3 | -
UDP-GlcNAc:betaGal beta-1,3-N-acetylglucosaminyltransferase 1 | lactoneotetraosylceramide + udp-n-acetyl-d-glucosamine -> proton + udp c9h11n2o12p2 + nlc5cer | Golgi apparatus | - | B3gnt2 or B3gnt4 or B3gnt3 | -
UDP-GlcNAc:betaGal beta-1,3-N-acetylglucosaminyltransferase 3, Golgi apparatus | udpgalactose + nlc5cer -> proton + udp c9h11n2o12p2 + nLc6Cer | Golgi apparatus | - | B4galt1 or B4galt3 or B4galt4 or B3gnt3 | -
Galactoside 2-alpha-L-fucosyltransferase 1 | nLc6Cer + gdp-l-fucose -> proton + vi2fuc-nlc6 + gdp c10h12n5o11p2 | Golgi apparatus | - | Fut1 or Fut2 or Fut10 or Fut11 | -
ABO blood group (transferase A, alpha 1-3-N-acetylgalactosaminyltransferase; transferase B, alpha 1-3-galactosyltransferase) | udpgalactose + vi2fuc-nlc6 -> proton + udp c9h11n2o12p2 + (gal)4 (glc)1 (glcnac)2 (lfuc)1 (cer)1 (14) | Golgi apparatus | - | Abo | -

Genes: Abo, B3gnt2, B3gnt4, B3gnt3, B4galt1, B4galt2, B4galt3, B4galt4, B3gnt5, Fut1, Fut2, Fut10, Fut11

Subsystem: BLOOD GROUP SYNTHESIS